blankName (saracardoso/Metabolic_Models): genome-scale metabolic model of Homo sapiens
File SMC10_SMC10-T_Proliferative CD8 Tcells.xml.gz in the GitHub repository saracardoso/Metabolic_Models.

The model has 11894 reactions, 7131 metabolites and 3052 genes. Metabolites by compartment: cytosol 2708, extracellular 1599, mitochondria 817, endoplasmic reticulum 783, peroxisome 422, lysosome 395, Golgi apparatus 286, nucleus 120, inner mitochondria 1.

Subsystems (reactions, genes):
- Transport reactions: 4034, 586
- Exchange/demand reactions: 1497, 0
- Drug metabolism: 572, 55
- Fatty acid oxidation: 455, 65
- Peptide metabolism: 242, 0
- Bile acid biosynthesis: 230, 97
- Formation and hydrolysis of cholesterol esters: 173, 4
- Leukotriene metabolism: 169, 205
- Carnitine shuttle (endoplasmic reticular): 131, 7
- Xenobiotics metabolism: 122, 98
- Sphingolipid metabolism: 120, 134
- Nucleotide metabolism: 118, 159
- Arachidonic acid metabolism: 118, 107
- Carnitine shuttle (mitochondrial): 112, 8
- Phenylalanine, tyrosine and tryptophan biosynthesis: 106, 109
- Purine metabolism: 104, 138
- Glycerophospholipid metabolism: 94, 109
- Inositol phosphate metabolism: 87, 108
- N-glycan metabolism: 84, 69
- Keratan sulfate degradation: 76, 13
- Omega-3 fatty acid metabolism: 75, 53
- Glycerolipid metabolism: 74, 66
- Pyrimidine metabolism: 73, 75
- Steroid metabolism: 73, 92
- Fatty acid activation (cytosolic): 67, 17
- Arginine and proline metabolism: 65, 53
- Glycine, serine and threonine metabolism: 63, 50
- Retinol metabolism: 63, 99
- Fatty acid biosynthesis: 62, 22
- Acyl-CoA hydrolysis: 62, 8
- Estrogen metabolism: 62, 71
- Folate metabolism: 62, 18
- Prostaglandin biosynthesis: 61, 39
- Beta oxidation of even-chain fatty acids (mitochondrial): 59, 13
- Keratan sulfate biosynthesis: 59, 22
- Cholesterol metabolism: 57, 31
- Carnitine shuttle (cytosolic): 56, 3
- Fatty acid activation (endoplasmic reticular): 55, 11
- Tyrosine metabolism: 53, 40
- Miscellaneous: 53, 68
- Valine, leucine, and isoleucine metabolism: 52, 48
- Beta oxidation of even-chain fatty acids (peroxisomal): 50, 9
- Blood group biosynthesis: 49, 16
- Tricarboxylic acid cycle and glyoxylate/dicarboxylate metabolism: 47, 53
- Chondroitin / heparan sulfate biosynthesis: 45, 44
- Vitamin E metabolism: 45, 55
- Chondroitin sulfate degradation: 44, 17
- Glycolysis / Gluconeogenesis: 40, 81
- Cysteine and methionine metabolism: 40, 39
- Glycosphingolipid biosynthesis-lacto and neolacto series: 40, 25
- Omega-6 fatty acid metabolism: 39, 38
- Starch and sucrose metabolism: 38, 31
- Beta oxidation of unsaturated fatty acids (n-9) (peroxisomal): 38, 9
- Beta oxidation of odd-chain fatty acids (mitochondrial): 38, 12
- Alanine, aspartate and glutamate metabolism: 37, 37
- Lysine metabolism: 37, 46
- Protein degradation: 35, 21
- Pyruvate metabolism: 33, 47
- Bile acid recycling: 33, 16
- Amino sugar and nucleotide sugar metabolism: 32, 31
- Fatty acid biosynthesis (unsaturated): 32, 15
- Glycosphingolipid biosynthesis-ganglio series: 32, 24
- Nicotinate and nicotinamide metabolism: 32, 48
- Fatty acid biosynthesis (even-chain): 30, 6
- Eicosanoid metabolism: 30, 32
- Heparan sulfate degradation: 30, 13
- Pentose phosphate pathway: 29, 29
- Fatty acid biosynthesis (odd-chain): 29, 1
- Linoleate metabolism: 29, 61
- Androgen metabolism: 29, 23
- Glycosylphosphatidylinositol (GPI)-anchor biosynthesis: 29, 25
- Vitamin D metabolism: 28, 10
- Cholesterol biosynthesis 1 (Bloch pathway): 27, 21
- Biopterin metabolism: 27, 12
- Pool reactions: 25, 19
- Protein assembly: 24, 13
- Beta oxidation of poly-unsaturated fatty acids (mitochondrial): 22, 11
- Galactose metabolism: 21, 29
- Propanoate metabolism: 21, 45
- Acylglycerides metabolism: 21, 39
- Beta oxidation of phytanic acid (peroxisomal): 21, 24
- Beta oxidation of unsaturated fatty acids (n-9) (mitochondrial): 21, 14
- Glycosphingolipid metabolism: 21, 78
- Isolated: 21, 474
- Aminoacyl-tRNA biosynthesis: 20, 20
- Fatty acid elongation (even-chain): 20, 15
- O-glycan metabolism: 19, 33
- Beta oxidation of di-unsaturated fatty acids (n-6) (peroxisomal): 19, 11
- Beta oxidation of di-unsaturated fatty acids (n-6) (mitochondrial): 19, 16
- Pantothenate and CoA biosynthesis: 19, 15
- Porphyrin metabolism: 18, 18
- Fructose and mannose metabolism: 17, 27
- Glutathione metabolism: 17, 33
- Beta oxidation of unsaturated fatty acids (n-7) (mitochondrial): 17, 14
- Cholesterol biosynthesis 3 (Kandustch-Russell pathway): 16, 9
- Pentose and glucuronate interconversions: 15, 13
- Histidine metabolism: 15, 45
- Tryptophan metabolism: 14, 19
- Biotin metabolism: 14, 4
- Beta-alanine metabolism: 13, 19
- Beta oxidation of branched-chain fatty acids (mitochondrial): 13, 10
- Serotonin and melatonin biosynthesis: 13, 29
- Metabolism of other amino acids: 12, 9
- Fatty acid elongation (odd-chain): 12, 15
- Fatty acid desaturation (even-chain): 12, 6
- Dietary fiber binding: 12, 0
- Glucocorticoid biosynthesis: 11, 8
- Ascorbate and aldarate metabolism: 11, 8
- Vitamin B6 metabolism: 11, 8
- Oxidative phosphorylation: 10, 100
- ROS detoxification: 10, 4
- Terpenoid backbone biosynthesis: 10, 8
- Glycosphingolipid biosynthesis-globo series: 10, 13
- Ubiquinone synthesis: 10, 3
- Artificial reactions: 9, 0
- Protein modification: 8, 205
- Sulfur metabolism: 8, 7
- C5-branched dibasic acid metabolism: 8, 3
- Carnitine shuttle (peroxisomal): 8, 7
- Beta oxidation of unsaturated fatty acids (n-7) (peroxisomal): 8, 9
- Ether lipid metabolism: 8, 40
- Phosphatidylinositol phosphate metabolism: 8, 9
- Butanoate metabolism: 7, 18
- Riboflavin metabolism: 6, 13
- Thiamine metabolism: 6, 3
- Vitamin A metabolism: 6, 7
- Phenylalanine metabolism: 6, 3
- Cholesterol biosynthesis 2: 4, 3
- Heme synthesis: 4, 2
- Vitamin B12 metabolism: 3, 2
- Heme degradation: 3, 3
- CoA synthesis: 3, 1
- Fatty acid desaturation (odd-chain): 2, 2
- Urea cycle: 2, 1
- Hippurate metabolism: 2, 0
- Lipoic acid metabolism: 1, 1
- Beta oxidation of odd-chain fatty acids (peroxisomal): 1, 0
- Vitamin C metabolism: 1, 0
- Vitamin B2 metabolism: 1, 1
- CoA catabolism: 1, 0

Biomass reaction Protein pool for biomass reaction: 0.0721 glycyl-tRNA(gly) + 0.0801 L-alanyl-tRNA(ala) + 0.0512 L-arginyl-tRNA(arg) + 0.0375 L-asparaginyl-tRNA(asn) + 0.0556 L-aspartyl-tRNA(asp) + 0.0183 L-cysteinyl-tRNA(cys) + 0.0428 L-glutaminyl-tRNA(gln) + 0.0783 L-glutamyl-tRNA(glu) + 0.0228 L-histidyl-tRNA(his) + 0.0442 L-isoleucyl-tRNA(ile) + 0.0911 L-leucyl-tRNA(leu) + 0.0719 L-lysyl-tRNA(lys) + 0.0222 L-methionyl-tRNA(met) + 0.0368 L-phenylalanyl-tRNA(phe) + 0.051 L-prolyl-tRNA(pro) + 0.0661 L-seryl-tRNA(ser) + 0.0535 L-threonyl-tRNA(thr) + 0.0098 L-tryptophanyl-tRNA(trp) + 0.0281 L-tyrosyl-tRNA(tyr) + 0.0667 L-valyl-tRNA(val) => 0.0801 tRNA(ala) + 0.0512 tRNA(arg) + 0.0375 tRNA(asn) + 0.0556 tRNA(asp) + 0.0183 tRNA(cys) + 0.0428 tRNA(gln) + 0.0783 tRNA(glu) + 0.0721 tRNA(gly) + 0.0228 tRNA(his) + 0.0442 tRNA(ile) + 0.0911 tRNA(leu) + 0.0719 tRNA(lys) + 0.0222 tRNA(met) + 0.0368 tRNA(phe) + 0.051 tRNA(pro) + 0.0661 tRNA(ser) + 0.0535 tRNA(thr) + 0.0098 tRNA(trp) + 0.0281 tRNA(tyr) + 0.0667 tRNA(val) + protein pool biomass

Biomass reaction Lipid pool for biomass reaction: 0.1155 cholesterol + 0.0115 cholesterol-ester pool + 0.0205 CL pool + 0.5029 PC-LD pool + 0.1905 PE-LD pool + 0.0692 PI pool + 0.019 PS-LD pool + 0.0613 SM pool + 0.0096 PG-CL pool => lipid pool biomass